Gut microbiome atlas model msp_1084: Methane metabolism
Organism: [Eubacterium] sp. ER2 (metagenomic species pangenome msp_1084)
6 reactions.
The model file names no subsystems; reactions are grouped by the subsystem or pathway that their identifiers have in BiGG, VMH, KEGG or MetaCyc, so a group may be only a fragment of its pathway.

1. Hydrogen:(acceptor) oxidoreductase (rxn06299), EC 1.12.98.1
   Coenzyme F420 + H2 => Reduced coenzyme F420  (cytosol)

2. rxn07849, EC 1.2.99.5
   H2O + Formylmethanofuran <=> Formate + Methanofuran  (cytosol)

3. Formate:NADP+ oxidoreductase (rxn00103), EC 1.2.1.43
   NADP + Formate => NADPH + CO2  (cytosol)

4. ATP:D-fructose-6-phosphate 1-phosphotransferase (rxn00545), EC 2.7.1.11
   ATP + D-fructose-6-phosphate => ADP + D-fructose-1,6-bisphosphate  (cytosol)

5. D-Fructose-1,6-bisphosphate 1-phosphohydrolase (rxn00549), EC 3.1.3.11
   H2O + D-fructose-1,6-bisphosphate => Phosphate + H+ + D-fructose-6-phosphate  (cytosol)

6. D-Fructose-1,6-bisphosphate D-glyceraldehyde-3-phosphate-lyase (rxn00786), EC 4.1.2.13
   D-fructose-1,6-bisphosphate <=> Glycerone-phosphate + Glyceraldehyde3-phosphate  (cytosol)